One subsystem of G177_carveme (liaochen1988/Deep_learning_metabolomics_Sergei), a genome-scale metabolic model of an organism or community that the file does not name: 3 reactions.
The model file names no subsystems; reactions are grouped by the subsystem or pathway that their identifiers have in BiGG, VMH, KEGG or MetaCyc, so a group may be only a fragment of its pathway.

reaction | equation | compartment | EC | gene rule | PMID
Allantoinase | Allantoin + H2O -> Allantoate + H+ | cytosol | 3.5.2.5 | - | -
Nitrite Reductase (Ubiquinole-8, periplasm) | 2 H+ [periplasm] + Nitrite [periplasm] + 3 Ubiquinol-8 [cytosol] -> 2 H2O [periplasm] + Ammonium [periplasm] + 3 Ubiquinone-8 [cytosol] | several | - | - | -
Ureidoglycolate hydrolase | H2O + 2 H+ + (-)-Ureidoglycolate -> CO2 + Glyoxylate + 2 Ammonium | cytosol | 3.5.1.116, 3.5.3.19 | - | -

Subsystem: Nitrogen metabolism